Purine synthesis in Coprobacillus sp. 29_1
Subsystem of AGORA 1.03 Coprobacillus sp. 29_1, a genome-scale metabolic model of Coprobacillus sp. 29_1. It holds 11 reactions and 13 genes.

- N6-(1,2-Dicarboxyethyl)-AMP <=> AMP + Fumarate in the cytosol. adenylsuccinate lyase (EC 4.3.2.2), encoded by 469596.3.peg.1578.
- (S)-2-[5-Amino-1-(5-phospho-D-ribosyl)imidazole-4-carboxamido]succinate <=> 5-Amino-1-(5-Phospho-D-ribosyl)imidazole-4-carboxamide + Fumarate in the cytosol. adenylosuccinate lyase (EC 4.3.2.2), encoded by 469596.3.peg.1578.
- 10-Formyltetrahydrofolate + 5-Amino-1-(5-Phospho-D-ribosyl)imidazole-4-carboxamide <=> 5-Formamido-1-(5-phospho-D-ribosyl)imidazole-4-carboxamide + 5,6,7,8-Tetrahydrofolate in the cytosol. Phosphoribosylaminoimidazolecarboxamide Formyltransferase (EC 2.1.2.3), encoded by 469596.3.peg.1574 or 469596.3.peg.3072.
- H2O + IMP <=> 5-Formamido-1-(5-phospho-D-ribosyl)imidazole-4-carboxamide in the cytosol. IMP Cyclohydrolase (EC 2.1.2.3, 3.5.4.10), encoded by 469596.3.peg.1574.
- L-glutamine + H2O + 5-Phospho-alpha-D-ribose 1-diphosphate => L-glutamate(1-) + Diphosphate + 5-Phospho-beta-D-ribosylamine in the cytosol. Glutamine Phosphoribosyldiphosphate Amidotransferase (EC 2.4.2.14), encoded by 469596.3.peg.2122 or (469596.3.peg.2616 and 469596.3.peg.2617).
- ATP + Glycine + 5-Phospho-beta-D-ribosylamine => ADP + N1-(5-Phospho-D-ribosyl)glycinamide + H+ + phosphate in the cytosol. phosphoribosylglycinamide synthetase, encoded by 469596.3.peg.1576.
- 10-Formyltetrahydrofolate + N1-(5-Phospho-D-ribosyl)glycinamide => N2-Formyl-N1-(5-phospho-D-ribosyl)glycinamide + H+ + 5,6,7,8-Tetrahydrofolate in the cytosol. phosphoribosylglycinamide formyltransferase, irreversible, encoded by 469596.3.peg.1573.
- ATP + N2-Formyl-N1-(5-phospho-D-ribosyl)glycinamide + L-glutamine + H2O => ADP + 2-(Formamido)-N1-(5-phospho-D-ribosyl)acetamidine + L-glutamate(1-) + H+ + phosphate in the cytosol. Phosphoribosylformylglycinamidine Synthase (EC 6.3.5.3), encoded by 469596.3.peg.1577.
- ATP + 2-(Formamido)-N1-(5-phospho-D-ribosyl)acetamidine => ADP + 5-amino-1-(5-phospho-D-ribosyl)imidazole + 2 H+ + phosphate in the cytosol. phosphoribosylaminoimidazole synthase (EC 6.3.3.1), encoded by 469596.3.peg.1572.
- 5-amino-1-(5-phospho-D-ribosyl)imidazole + ATP + Bicarbonate => 5-amino-1-(5-phospho-D-ribosyl)imidazole-4-carboxylate + ADP + H+ + phosphate in the cytosol. Phosphoribosylaminoimidazole carboxylase, encoded by 469596.3.peg.1570.
- 5-amino-1-(5-phospho-D-ribosyl)imidazole-4-carboxylate + L-aspartate(1-) + ATP => (S)-2-[5-Amino-1-(5-phospho-D-ribosyl)imidazole-4-carboxamido]succinate + ADP + H+ + phosphate in the cytosol. phosphoribosylaminoimidazolesuccinocarboxamide synthase (EC 6.3.2.6), encoded by 469596.3.peg.1571 or 469596.3.peg.2527.